Cardiolipin Biosynthesis CL(20:4(5Z,8Z,11Z,14Z)/16:0/18:4(6Z,9Z,12Z,15Z)/14:0) (SMP0681936)

Organism: Rattus norvegicus
Category: Metabolite Pathway / Metabolic
Propagated by homology from SMP0233540

Description:
Cardiolipin (CL) is an important component of the inner mitochondrial membrane where it constitutes about 20% of the total lipid composition. It is essential for the optimal function of numerous enzymes that are involved in mitochondrial energy metabolism (Wikipedia). Cardiolipin biosynthesis occurs mainly in the mitochondria, but there also exists an alternative synthesis route for CDP-diacylglycerol that takes place in the endoplasmic reticulum. This second route may supplement this pathway. All membrane-localized enzymes are coloured dark green in the image. First, dihydroxyacetone phosphate (or glycerone phosphate) from glycolysis is used by the cytosolic enzyme glycerol-3-phosphate dehydrogenase [NAD(+)] to synthesize sn-glycerol 3-phosphate. Second, the mitochondrial outer membrane enzyme glycerol-3-phosphate acyltransferase esterifies an acyl-group to the sn-1 position of sn-glycerol 3-phosphate to form 1-acyl-sn-glycerol 3-phosphate (lysophosphatidic acid or LPA). Third, the enzyme 1-acyl-sn-glycerol-3-phosphate acyltransferase converts LPA into phosphatidic acid (PA or 1,2-diacyl-sn-glycerol 3-phosphate) by esterifying an acyl-group to the sn-2 position of the glycerol backbone. PA is then transferred to the inner mitochondrial membrane to continue cardiolipin synthesis. Fourth, magnesium-dependent phosphatidate cytidylyltransferase catalyzes the conversion of PA into CDP-diacylglycerol. Fifth, CDP-diacylglycerol--glycerol-3-phosphate 3-phosphatidyltransferase synthesizes phosphatidylglycerophosphate (PGP). Sixth, phosphatidylglycerophosphatase and protein-tyrosine phosphatase dephosphorylates PGP to form phosphatidylglycerol (PG). Last, cardiolipin synthase catalyzes the synthesis of cardiolipin by transferring a phosphatidyl group from a second CDP-diacylglycerol to PG. It requires a divalent metal cation cofactor.

References:
PMID 15057822, PMID 22673903, PMID 15489334, PMID 15632090